Biosynthesis of secondary metabolites - Thermomonas carbonis (part 2 of 2)
KEGG pathway tcn01110
Organism: Thermomonas carbonis (Prokaryotes > Bacteria > other Gammaproteobacteria > Thermomonas)
The steps and any description are KEGG's general ones. This genome's genes are matched to them by orthology.

Further reactions:
* Acetate <=> Acetyl-CoA. ATP + Acetate + CoA <=> AMP + Diphosphate + Acetyl-CoA (R00235, EC 6.2.1.1). Catalysed by acetyl-CoA synthetase: acs (H9L16_04620).
* Propanoyl-CoA + Acetyl-CoA <=> 2-Methylacetoacetyl-CoA. Propanoyl-CoA + Acetyl-CoA <=> CoA + 2-Methylacetoacetyl-CoA (R00927, EC 2.3.1.16). Catalysed by acetyl-CoA acyltransferase: H9L16_13485.
* cis-beta-D-Glucosyl-2-hydroxycinnamate <=> cis-2-Hydroxycinnamate. cis-beta-D-Glucosyl-2-hydroxycinnamate + H2O <=> cis-2-Hydroxycinnamate + D-Glucose (R04998, EC 3.2.1.21). Catalysed by beta-glucosidase: H9L16_04440, H9L16_13200.
* Malonyl-CoA <=> Dodecanoyl-[acyl-carrier protein]. Malonyl-CoA + Acetyl-CoA <=> Dodecanoyl-[acyl-carrier protein] (R11671). Catalysed by 3-oxoacyl-[acyl-carrier protein] reductase: fabG (H9L16_10705), H9L16_12770, fabG (H9L16_13265); enoyl-[acyl-carrier protein] reductase I: H9L16_10405; [acyl-carrier-protein] S-malonyltransferase: fabD.
* L-Aspartate <=> Oxaloacetate. L-Aspartate + 2-Oxoglutarate <=> Oxaloacetate + L-Glutamate (R00355, EC 2.6.1.1). Catalysed by aspartate aminotransferase: H9L16_09325.
* Pyruvate <=> Phosphoenolpyruvate. ATP + Pyruvate + H2O <=> AMP + Phosphoenolpyruvate + Orthophosphate (R00199, EC 2.7.9.2). Catalysed by pyruvate, water dikinase: ppsA (H9L16_13370).
* Pyruvate <=> Acetyl-CoA. Pyruvate + CoA + NAD+ <=> Acetyl-CoA + CO2 + NADH + H+ (R00209, EC 1.2.1.104). Catalysed by pyruvate dehydrogenase E1 component: aceE (H9L16_03505); dihydrolipoyl dehydrogenase: lpdA.
* Oxaloacetate <=> Phosphoenolpyruvate. GTP + Oxaloacetate <=> GDP + Phosphoenolpyruvate + CO2 (R00431, EC 4.1.1.32). Catalysed by phosphoenolpyruvate carboxykinase (GTP): H9L16_01790.
* Oxaloacetate <=> Phosphoenolpyruvate. ITP + Oxaloacetate <=> IDP + Phosphoenolpyruvate + CO2 (R00726, EC 4.1.1.32). Catalysed by phosphoenolpyruvate carboxykinase (GTP): H9L16_01790.
* Dopamine <=> 3,4-Dihydroxyphenylacetaldehyde. Dopamine + H2O + Oxygen <=> 3,4-Dihydroxyphenylacetaldehyde + Ammonia + Hydrogen peroxide (R04300, EC 1.4.3.4). Catalysed by monoamine oxidase: H9L16_02740.
* L-Tyrosine <=> 3-(4-Hydroxyphenyl)pyruvate. L-Tyrosine + 2-Oxoglutarate <=> 3-(4-Hydroxyphenyl)pyruvate + L-Glutamate (R00734, EC 2.6.1.1, 2.6.1.9). Catalysed by aspartate aminotransferase: H9L16_09325; histidinol-phosphate aminotransferase: H9L16_11555, H9L16_14560.
* Dimethylallyl diphosphate <=> tRNA containing 6-isopentenyladenosine. Dimethylallyl diphosphate + tRNA adenine <=> Diphosphate + tRNA containing 6-isopentenyladenosine (R01122, EC 2.5.1.75). Catalysed by tRNA dimethylallyltransferase: miaA (H9L16_10015).
* Dimethylallyl diphosphate <=> 1-Hydroxy-2-methyl-2-butenyl 4-diphosphate. Dimethylallyl diphosphate + 2 Oxidized ferredoxin + H2O <=> 1-Hydroxy-2-methyl-2-butenyl 4-diphosphate + 2 Reduced ferredoxin + 2 H+ (R08210, EC 1.17.7.4). Catalysed by 4-hydroxy-3-methylbut-2-en-1-yl diphosphate reductase: ispH.
* Menaquinone <=> Menaquinol. Menaquinone + H+ + NADH <=> Menaquinol + NAD+ (R02964, EC 1.6.5.2). Catalysed by NAD(P)H dehydrogenase (quinone): wrbA (H9L16_08975).
* Phylloquinol <=> Phylloquinone. Phylloquinone + NADH + H+ <=> Phylloquinol + NAD+ (R03816, EC 1.6.5.2). Catalysed by NAD(P)H dehydrogenase (quinone): wrbA.
* L-Valine <=> 3-Methyl-2-oxobutanoic acid. L-Valine + Pyruvate <=> 3-Methyl-2-oxobutanoic acid + L-Alanine (R01215, EC 2.6.1.66). Catalysed by alanine-synthesizing transaminase: H9L16_03580.
* L-Valine <=> 3-Methyl-2-oxobutanoic acid. L-Valine + H2O + NAD+ <=> 3-Methyl-2-oxobutanoic acid + Ammonia + NADH + H+ (R01434, EC 1.4.1.9). Catalysed by leucine dehydrogenase: H9L16_14375.
* L-Isoleucine <=> (S)-3-Methyl-2-oxopentanoic acid. L-Isoleucine + NAD+ + H2O <=> (S)-3-Methyl-2-oxopentanoic acid + Ammonia + NADH + H+ (R02196, EC 1.4.1.9). Catalysed by leucine dehydrogenase: H9L16_14375.
* 2-Oxoglutarate <=> Succinyl-CoA. 2-Oxoglutarate + CoA + NAD+ <=> Succinyl-CoA + CO2 + NADH + H+ (R08549, EC 1.2.1.105). Catalysed by 2-oxoglutarate dehydrogenase E1 component: H9L16_12575; dihydrolipoyl dehydrogenase: lpdA; 2-oxoglutarate dehydrogenase E2 component (dihydrolipoamide succinyltransferase): sucB (H9L16_12570).
* L-Glutamate <=> 2-Oxoglutarate. 2 L-Glutamate + NADP+ <=> L-Glutamine + 2-Oxoglutarate + NADPH + H+ (R00114, EC 1.4.1.13). Catalysed by glutamate synthase (NADPH) large chain: gltB (H9L16_06240); glutamate synthase (NADPH) small chain: H9L16_06235.
* L-Glutamate <=> L-Glutamyl 5-phosphate. ATP + L-Glutamate <=> ADP + L-Glutamyl 5-phosphate (R00239, EC 2.7.2.11). Catalysed by glutamate 5-kinase: proB (H9L16_14815).
* L-Glutamate <=> N-Acetyl-L-glutamate. Acetyl-CoA + L-Glutamate <=> CoA + N-Acetyl-L-glutamate (R00259, EC 2.3.1.1). Catalysed by bifunctional N-acetylglutamate synthase/kinase: H9L16_14830.
* N-Acetyl-L-glutamate <=> N-Acetyl-L-glutamate 5-phosphate. ATP + N-Acetyl-L-glutamate <=> ADP + N-Acetyl-L-glutamate 5-phosphate (R02649, EC 2.7.2.8). Catalysed by bifunctional N-acetylglutamate synthase/kinase: H9L16_14830.
* Uroporphyrinogen I <=> Coproporphyrinogen I. Uroporphyrinogen I <=> Coproporphyrinogen I + 4 CO2 (R04972, EC 4.1.1.37). Catalysed by uroporphyrinogen decarboxylase: H9L16_01570.
* Heme <=> Heme O. Heme + H2O + trans,trans-Farnesyl diphosphate <=> Heme O + Diphosphate (R07411, EC 2.5.1.141). Catalysed by heme o synthase: H9L16_03820.
* Heme O <=> Heme A. Heme O + H2O + 2 Acceptor <=> Heme A + 2 Reduced acceptor (R07412, EC 1.17.99.9). Catalysed by heme a synthase: H9L16_03825.
* 3-Phospho-D-glycerate <=> 3-Phospho-D-glyceroyl phosphate. ATP + 3-Phospho-D-glycerate <=> ADP + 3-Phospho-D-glyceroyl phosphate (R01512, EC 2.7.2.3). Catalysed by phosphoglycerate kinase: H9L16_02100.
* 3-Phospho-D-glycerate <=> 3-Phosphonooxypyruvate. 3-Phospho-D-glycerate + NAD+ <=> 3-Phosphonooxypyruvate + NADH + H+ (R01513, EC 1.1.1.95). Catalysed by D-3-phosphoglycerate dehydrogenase / 2-oxoglutarate reductase: serA (H9L16_14495).
* L-Serine <=> Pyruvate. L-Serine <=> Pyruvate + Ammonia (R00220, EC 4.3.1.17, 4.3.1.19). Catalysed by L-serine dehydratase: H9L16_01685; threonine dehydratase: H9L16_02620, H9L16_04925.
* O-Phospho-L-serine <=> 3-Phosphonooxypyruvate. O-Phospho-L-serine + 2-Oxoglutarate <=> 3-Phosphonooxypyruvate + L-Glutamate (R04173, EC 2.6.1.52). Catalysed by phosphoserine aminotransferase: serC (H9L16_11545).
* L-Serine <=> L-Cysteine. L-Serine + Hydrogen sulfide <=> L-Cysteine + H2O (R00891, EC 4.2.1.22). Catalysed by cystathionine beta-synthase: H9L16_07515.
* L-Serine <=> L-Cystathionine. L-Serine + L-Homocysteine <=> L-Cystathionine + H2O (R01290, EC 4.2.1.22). Catalysed by cystathionine beta-synthase: H9L16_07515.
* L-Cystathionine <=> L-Cysteine. L-Cystathionine + H2O <=> L-Cysteine + Ammonia + 2-Oxobutanoate (R01001, EC 4.4.1.1). Catalysed by cystathionine gamma-lyase: H9L16_07520.
* L-Homocysteine <=> L-Methionine. 5-Methyltetrahydrofolate + L-Homocysteine <=> Tetrahydrofolate + L-Methionine (R00946, EC 2.1.1.13). Catalysed by 5-methyltetrahydrofolate--homocysteine methyltransferase: metH (H9L16_12670), H9L16_12675.
* 2-(2'-Methylthio)ethylmalic acid <=> 3-(2'-Methylthio)ethylmalic acid (R08620, EC 4.2.1.170). Catalysed by 3-isopropylmalate/(R)-2-methylmalate dehydratase large subunit: leuC.
* 2-Oxo-5-methylthiopentanoic acid <=> Homomethionine. 2-Oxo-5-methylthiopentanoic acid + L-Amino acid <=> Homomethionine + 2-Oxo acid (R08622, EC 2.6.1.-). Catalysed by branched-chain amino acid aminotransferase: H9L16_01150, H9L16_01990, H9L16_02615.
* 2-Phospho-D-glycerate <=> Phosphoenolpyruvate. 2-Phospho-D-glycerate <=> Phosphoenolpyruvate + H2O (R00658, EC 4.2.1.11). Catalysed by enolase 1/2/3: eno (H9L16_09930).
* 2-Phospho-D-glycerate <=> 3-Phospho-D-glycerate (R01518, EC 5.4.2.12). Catalysed by 2,3-bisphosphoglycerate-independent phosphoglycerate mutase: H9L16_03895.
* Ammonia <=> L-Glutamine. L-Glutamine + H2O <=> L-Glutamate + Ammonia (R00256, EC 6.3.5.5). Catalysed by carbamoyl-phosphate synthase large subunit: carB; carbamoyl-phosphate synthase small subunit: carA.
* L-Proline <=> (S)-1-Pyrroline-5-carboxylate. L-Proline + NAD+ <=> (S)-1-Pyrroline-5-carboxylate + NADH + H+ (R01248, EC 1.5.1.2). Catalysed by pyrroline-5-carboxylate reductase: H9L16_01530.
* L-Proline <=> (S)-1-Pyrroline-5-carboxylate. L-Proline + NADP+ <=> (S)-1-Pyrroline-5-carboxylate + NADPH + H+ (R01251, EC 1.5.1.2). Catalysed by pyrroline-5-carboxylate reductase: H9L16_01530.
* L-Proline <=> (S)-1-Pyrroline-5-carboxylate. L-Proline + Quinone <=> (S)-1-Pyrroline-5-carboxylate + Hydroquinone (R01253, EC 1.5.5.2). Catalysed by RHH-type transcriptional regulator, proline utilization regulon repressor / proline dehydrogenase / delta 1-pyrroline-5-carboxylate dehydrogenase: putA (H9L16_03870).
* CDP-diacylglycerol <=> Phosphatidylserine. CDP-diacylglycerol + L-Serine <=> CMP + Phosphatidylserine (R01800, EC 2.7.8.8). Catalysed by CDP-diacylglycerol---serine O-phosphatidyltransferase: pssA (H9L16_07745), H9L16_13610.
* Phosphatidylserine <=> Phosphatidylethanolamine. Phosphatidylserine <=> Phosphatidylethanolamine + CO2 (R02055, EC 4.1.1.65). Catalysed by phosphatidylserine decarboxylase: psd (H9L16_15195).
* Phosphatidate <=> CDP-diacylglycerol. CTP + Phosphatidate <=> Diphosphate + CDP-diacylglycerol (R01799, EC 2.7.7.41). Catalysed by phosphatidate cytidylyltransferase: H9L16_00215.
* 1,2-Diacyl-sn-glycerol <=> Phosphatidate. ATP + 1,2-Diacyl-sn-glycerol <=> ADP + Phosphatidate (R02240, EC 2.7.1.107). Catalysed by diacylglycerol kinase (ATP): H9L16_08715.
* Links Triacylglycerol and 1,2-Diacyl-sn-glycerol. Triacylglycerol + CoA <=> 1,2-Diacyl-sn-glycerol + Acyl-CoA (R02251, EC 2.3.1.20). Catalysed by wax synthase / diacylglycerol O-acyltransferase: H9L16_12825.
* ADP <=> ATP. ATP + NDP <=> ADP + Nucleoside triphosphate (R00331, EC 2.7.4.6). Catalysed by nucleoside-diphosphate kinase: ndk (H9L16_13470).
* L-Glutamate 5-semialdehyde <=> L-Glutamyl 5-phosphate. L-Glutamate 5-semialdehyde + Orthophosphate + NADP+ <=> L-Glutamyl 5-phosphate + NADPH + H+ (R03313, EC 1.2.1.41). Catalysed by glutamate-5-semialdehyde dehydrogenase: H9L16_14810.
* N-Acetyl-L-glutamate 5-semialdehyde <=> N-Acetyl-L-glutamate 5-phosphate. N-Acetyl-L-glutamate 5-semialdehyde + Orthophosphate + NADP+ <=> N-Acetyl-L-glutamate 5-phosphate + NADPH + H+ (R03443, EC 1.2.1.38). Catalysed by N-acetyl-gamma-glutamyl-phosphate reductase: H9L16_14825.
* S-Adenosylmethioninamine + Putrescine <=> Spermidine. S-Adenosylmethioninamine + Putrescine <=> 5'-Methylthioadenosine + Spermidine (R01920, EC 2.5.1.16). Catalysed by spermidine synthase: speE (H9L16_04060), H9L16_08065.
* sn-Glycerol 3-phosphate <=> Glycerone phosphate. sn-Glycerol 3-phosphate + NAD+ <=> Glycerone phosphate + NADH + H+ (R00842, EC 1.1.1.94). Catalysed by glycerol-3-phosphate dehydrogenase (NAD(P)+): H9L16_04305.
* sn-Glycerol 3-phosphate <=> Glycerone phosphate. sn-Glycerol 3-phosphate + NADP+ <=> Glycerone phosphate + NADPH + H+ (R00844, EC 1.1.1.94). Catalysed by glycerol-3-phosphate dehydrogenase (NAD(P)+): H9L16_04305.
* sn-Glycerol 3-phosphate <=> 1-Acyl-sn-glycerol 3-phosphate. sn-Glycerol 3-phosphate + Acyl-CoA <=> 1-Acyl-sn-glycerol 3-phosphate + CoA (R00851, EC 2.3.1.15). Catalysed by glycerol-3-phosphate O-acyltransferase: plsB (H9L16_04770).
* sn-Glycerol 3-phosphate <=> 1-Acyl-sn-glycerol 3-phosphate. Acyl phosphate + sn-Glycerol 3-phosphate <=> 1-Acyl-sn-glycerol 3-phosphate + Orthophosphate (R12241, EC 2.3.1.275). Catalysed by acyl phosphate:glycerol-3-phosphate acyltransferase: plsY (H9L16_07185).
* D-Ribulose 5-phosphate <=> D-Xylulose 5-phosphate (R01529, EC 5.1.3.1). Catalysed by ribulose-phosphate 3-epimerase: H9L16_07365.
* 2-Polyprenyl-6-methoxyphenol <=> 2-Polyprenyl-6-methoxy-1,4-benzoquinone. 2-Polyprenyl-6-methoxyphenol + Oxygen <=> 2-Polyprenyl-6-methoxy-1,4-benzoquinone + H2O (R08773, EC 1.14.13.-). Catalysed by 2-octaprenyl-6-methoxyphenol hydroxylase: ubiH.
* 2-Polyprenyl-6-methoxy-1,4-benzoquinone <=> 2-Polyprenyl-3-methyl-6-methoxy-1,4-benzoquinone. 2-Polyprenyl-6-methoxy-1,4-benzoquinone + S-Adenosyl-L-methionine <=> 2-Polyprenyl-3-methyl-6-methoxy-1,4-benzoquinone + S-Adenosyl-L-homocysteine (R08774). Catalysed by demethylmenaquinone methyltransferase / 2-methoxy-6-polyprenyl-1,4-benzoquinol methylase: ubiE.
* 2-Polyprenyl-3-methyl-6-methoxy-1,4-benzoquinone <=> 2-Polyprenyl-3-methyl-5-hydroxy-6-methoxy-1,4-benzoquinone. 2-Polyprenyl-3-methyl-6-methoxy-1,4-benzoquinone + Reduced acceptor + Oxygen <=> 2-Polyprenyl-3-methyl-5-hydroxy-6-methoxy-1,4-benzoquinone + Acceptor + H2O (R08775, EC 1.14.13.-). Catalysed by 3-demethoxyubiquinol 3-hydroxylase: H9L16_08820; 3-demethoxyubiquinol 3-hydroxylase: coq7.
* D-Fructose 6-phosphate <=> D-Fructose 1,6-bisphosphate. ATP + D-Fructose 6-phosphate <=> ADP + D-Fructose 1,6-bisphosphate (R00756, EC 2.7.1.11). Catalysed by ATP-dependent phosphofructokinase / diphosphate-dependent phosphofructokinase: H9L16_02515.
* D-Fructose 1,6-bisphosphate <=> Glycerone phosphate + D-Glyceraldehyde 3-phosphate (R01068, EC 4.1.2.13). Catalysed by fructose-bisphosphate aldolase, class I: H9L16_02090.
* D-Glyceraldehyde 3-phosphate <=> Glycerone phosphate (R01015, EC 5.3.1.1). Catalysed by triosephosphate isomerase (TIM): H9L16_15120.
* D-Glyceraldehyde 3-phosphate <=> 3-Phospho-D-glyceroyl phosphate. D-Glyceraldehyde 3-phosphate + Orthophosphate + NAD+ <=> 3-Phospho-D-glyceroyl phosphate + NADH + H+ (R01061, EC 1.2.1.12). Catalysed by glyceraldehyde 3-phosphate dehydrogenase (phosphorylating): gap (H9L16_02120).
* D-Glyceraldehyde 3-phosphate + D-Fructose 6-phosphate <=> D-Erythrose 4-phosphate + D-Xylulose 5-phosphate. D-Fructose 6-phosphate + D-Glyceraldehyde 3-phosphate <=> D-Erythrose 4-phosphate + D-Xylulose 5-phosphate (R01067, EC 2.2.1.1). Catalysed by transketolase: tkt (H9L16_02150).
* D-Glyceraldehyde 3-phosphate + Sedoheptulose 7-phosphate <=> D-Xylulose 5-phosphate + D-Ribose 5-phosphate. Sedoheptulose 7-phosphate + D-Glyceraldehyde 3-phosphate <=> D-Ribose 5-phosphate + D-Xylulose 5-phosphate (R01641, EC 2.2.1.1). Catalysed by transketolase: tkt.
* D-Ribose 5-phosphate <=> 5-Phospho-alpha-D-ribose 1-diphosphate. ATP + D-Ribose 5-phosphate <=> AMP + 5-Phospho-alpha-D-ribose 1-diphosphate (R01049, EC 2.7.6.1). Catalysed by ribose-phosphate pyrophosphokinase: H9L16_09050.
* D-Ribose 5-phosphate <=> D-Ribulose 5-phosphate (R01056, EC 5.3.1.6). Catalysed by ribose 5-phosphate isomerase A: rpiA (H9L16_02380).
* D-Glyceraldehyde 3-phosphate + Sedoheptulose 7-phosphate <=> D-Erythrose 4-phosphate + D-Fructose 6-phosphate. Sedoheptulose 7-phosphate + D-Glyceraldehyde 3-phosphate <=> D-Erythrose 4-phosphate + D-Fructose 6-phosphate (R08575, EC 2.2.1.2). Catalysed by transaldolase: tal (H9L16_06015).
* D-Fructose 6-phosphate <=> D-Fructose 1,6-bisphosphate. D-Fructose 1,6-bisphosphate + H2O <=> D-Fructose 6-phosphate + Orthophosphate (R00762, EC 3.1.3.11). Catalysed by fructose-1,6-bisphosphatase I: H9L16_05320.
* D-Fructose 6-phosphate <=> D-Fructose 1,6-bisphosphate. Diphosphate + D-Fructose 6-phosphate <=> Orthophosphate + D-Fructose 1,6-bisphosphate (R00764, EC 2.7.1.90). Catalysed by ATP-dependent phosphofructokinase / diphosphate-dependent phosphofructokinase: H9L16_02515.
* 2-Oxoadipate <=> Glutaryl-CoA. 2-Oxoadipate + CoA + NAD+ <=> Glutaryl-CoA + CO2 + NADH + H+ (R01933, EC 1.2.1.-). Catalysed by dihydrolipoyl dehydrogenase: lpdA; 2-oxoglutarate dehydrogenase E2 component (dihydrolipoamide succinyltransferase): sucB.
* Glutaryl-CoA <=> Crotonoyl-CoA. Glutaryl-CoA + Electron-transferring flavoprotein <=> Crotonoyl-CoA + Reduced electron-transferring flavoprotein + CO2 (R02488, EC 1.3.8.6). Catalysed by glutaryl-CoA dehydrogenase: H9L16_11045.
* Indole <=> L-Tryptophan. L-Serine + Indole <=> L-Tryptophan + H2O (R00674, EC 4.2.1.20). Catalysed by tryptophan synthase alpha chain: H9L16_15145; tryptophan synthase beta chain: trpB.
* S-Adenosyl-L-methionine <=> S-Adenosylmethioninamine. S-Adenosyl-L-methionine + H+ <=> S-Adenosylmethioninamine + CO2 (R00178, EC 4.1.1.50). Catalysed by S-adenosylmethionine decarboxylase: speD (H9L16_07450).
* L-Arginine <=> Urea + L-Ornithine. L-Arginine + H2O <=> L-Ornithine + Urea (R00551, EC 3.5.3.1). Catalysed by arginase: rocF (H9L16_07210).
* L-Arginine <=> Agmatine. L-Arginine <=> Agmatine + CO2 (R00566, EC 4.1.1.19). Catalysed by arginine decarboxylase: speA (H9L16_04050).
* Prephenate <=> 3-(4-Hydroxyphenyl)pyruvate. Prephenate + NAD+ <=> 3-(4-Hydroxyphenyl)pyruvate + CO2 + NADH + H+ (R01728, EC 1.3.1.12). Catalysed by prephenate dehydrogenase: H9L16_12665.
* Isocitrate <=> 2-Oxoglutarate. Isocitrate + NAD+ <=> 2-Oxoglutarate + CO2 + NADH + H+ (R00709, EC 1.1.1.41). Catalysed by isocitrate dehydrogenase (NAD+): H9L16_10330.
* Isocitrate <=> Oxalosuccinate. Isocitrate + NADP+ <=> Oxalosuccinate + NADPH + H+ (R01899, EC 1.1.1.42). Catalysed by isocitrate dehydrogenase: H9L16_05045.
* Oxalosuccinate <=> 2-Oxoglutarate. Oxalosuccinate <=> 2-Oxoglutarate + CO2 (R00268, EC 1.1.1.42). Catalysed by isocitrate dehydrogenase: H9L16_05045.
* (S)-Malate <=> Fumarate. (S)-Malate <=> Fumarate + H2O (R01082, EC 4.2.1.2). Catalysed by fumarate hydratase, class I: H9L16_14980; fumarate hydratase, class II: H9L16_12600.
* D-Glucose 1-phosphate <=> alpha-D-Glucose 6-phosphate (R00959, EC 5.4.2.2). Catalysed by phosphomannomutase / phosphoglucomutase: H9L16_03985.
* alpha-D-Glucose 6-phosphate <=> beta-D-Glucose 6-phosphate (R02739, EC 5.1.3.15, 5.3.1.9). Catalysed by glucose-6-phosphate 1-epimerase: H9L16_06615; glucose-6-phosphate isomerase: pgi (H9L16_15315).
* beta-D-Glucose 6-phosphate <=> D-Glucono-1,5-lactone 6-phosphate. beta-D-Glucose 6-phosphate + NADP+ <=> D-Glucono-1,5-lactone 6-phosphate + NADPH + H+ (R02736, EC 1.1.1.363, 1.1.1.49). Catalysed by glucose-6-phosphate 1-dehydrogenase: zwf (H9L16_15420).
* D-Glucono-1,5-lactone 6-phosphate <=> 6-Phospho-D-gluconate. D-Glucono-1,5-lactone 6-phosphate + H2O <=> 6-Phospho-D-gluconate (R02035, EC 3.1.1.31). Catalysed by 6-phosphogluconolactonase: pgl (H9L16_15425).
* beta-D-Glucose 6-phosphate <=> D-Glucono-1,5-lactone 6-phosphate. beta-D-Glucose 6-phosphate + NAD+ <=> D-Glucono-1,5-lactone 6-phosphate + NADH + H+ (R10907, EC 1.1.1.363). Catalysed by glucose-6-phosphate 1-dehydrogenase: zwf.
* alpha-D-Glucose 6-phosphate <=> beta-D-Fructose 6-phosphate (R02740, EC 5.3.1.9). Catalysed by glucose-6-phosphate isomerase: pgi.
* alpha-D-Glucose 6-phosphate <=> D-Fructose 6-phosphate (R13199, EC 5.3.1.9). Catalysed by glucose-6-phosphate isomerase: pgi.
* D-Glucose 1-phosphate <=> D-Glucose 6-phosphate (R08639, EC 5.4.2.2). Catalysed by phosphomannomutase / phosphoglucomutase: H9L16_03985.
* D-Glucose 6-phosphate <=> D-Glucose. ATP + D-Glucose <=> ADP + D-Glucose 6-phosphate (R00299, EC 2.7.1.2). Catalysed by glucokinase: H9L16_05700, H9L16_09905, glk (H9L16_15435).
* D-Gluconic acid <=> 6-Phospho-D-gluconate. ATP + D-Gluconic acid <=> ADP + 6-Phospho-D-gluconate (R01737, EC 2.7.1.12). Catalysed by gluconokinase: H9L16_02960.
* D-Glucose 6-phosphate <=> D-Fructose 6-phosphate (R00771, EC 5.3.1.9). Catalysed by glucose-6-phosphate isomerase: pgi.
* 1D-myo-Inositol 3-phosphate <=> myo-Inositol. 1D-myo-Inositol 3-phosphate + H2O <=> myo-Inositol + Orthophosphate (R01187, EC 3.1.3.25). Catalysed by myo-inositol-1(or 4)-monophosphatase: H9L16_00780.
* Starch <=> D-Glucose 1-phosphate. Starch + Orthophosphate <=> Amylose + D-Glucose 1-phosphate (R02111, EC 2.4.1.1). Catalysed by pullulanase: H9L16_15455.
* L-Homoserine <=> O-Succinyl-L-homoserine. Succinyl-CoA + L-Homoserine <=> CoA + O-Succinyl-L-homoserine (R01777, EC 2.3.1.46). Catalysed by homoserine O-acetyltransferase/O-succinyltransferase: H9L16_01705, H9L16_11660.
* O-Succinyl-L-homoserine <=> Succinate + L-Cystathionine. O-Succinyl-L-homoserine + L-Cysteine <=> L-Cystathionine + Succinate (R03260, EC 2.5.1.48). Catalysed by cystathionine gamma-synthase: H9L16_01700, H9L16_02450.
* Succinate <=> Succinyl-CoA. ATP + Succinate + CoA <=> ADP + Orthophosphate + Succinyl-CoA (R00405, EC 6.2.1.5). Catalysed by succinyl-CoA synthetase alpha subunit: sucD (H9L16_08150); succinyl-CoA synthetase beta subunit: sucC (H9L16_08145).
* Succinate <=> Fumarate. Quinone + Succinate <=> Hydroquinone + Fumarate (R02164, EC 1.3.5.1). Catalysed by succinate dehydrogenase flavoprotein subunit: H9L16_11100; succinate dehydrogenase iron-sulfur subunit: H9L16_11105; succinate dehydrogenase cytochrome b subunit: sdhC (H9L16_11090); succinate dehydrogenase membrane anchor subunit: sdhD (H9L16_11095).
* L-Threonine <=> Glycine. L-Threonine <=> Glycine + Acetaldehyde (R00751, EC 4.1.2.48). Catalysed by threonine aldolase: ltaE (H9L16_06960).
* L-Threonine <=> 2-Oxobutanoate. L-Threonine <=> 2-Oxobutanoate + Ammonia (R00996, EC 4.3.1.19). Catalysed by threonine dehydratase: H9L16_02620, H9L16_04925.
* beta-Citronellol <=> (R)-(+)-Citronellal. beta-Citronellol + NAD+ <=> (R)-(+)-Citronellal + NADH + H+ (R10125, EC 1.1.1.-). Catalysed by citronellol/citronellal dehydrogenase: H9L16_02490.
* Penicillin <=> 6-Aminopenicillanate. Penicillin + H2O <=> Carboxylate + 6-Aminopenicillanate (R02170, EC 3.5.1.11). Catalysed by penicillin G amidase: H9L16_00150.
* Fe-coproporphyrin III <=> Coproporphyrin III. Fe-coproporphyrin III + 2 H+ <=> Coproporphyrin III + Fe2+ (R11329, EC 4.99.1.9). Catalysed by protoporphyrin/coproporphyrin ferrochelatase: hemH.
* Aminofructose 6-phosphate <=> Iminoerythrose 4-phosphate. Aminofructose 6-phosphate + D-Ribose 5-phosphate <=> Iminoerythrose 4-phosphate + Sedoheptulose 7-phosphate (R06590, EC 2.2.1.1). Catalysed by transketolase: tkt.
* AMP <=> ADP. ATP + AMP <=> 2 ADP (R00127, EC 2.7.4.3). Catalysed by adenylate kinase: H9L16_02510.
* IMP <=> 1-(5'-Phosphoribosyl)-5-formamido-4-imidazolecarboxamide. IMP + H2O <=> 1-(5'-Phosphoribosyl)-5-formamido-4-imidazolecarboxamide (R01127, EC 3.5.4.10). Catalysed by phosphoribosylaminoimidazolecarboxamide formyltransferase / IMP cyclohydrolase: purH (H9L16_02895).
* IMP <=> Xanthosine 5'-phosphate. IMP + NAD+ + H2O <=> Xanthosine 5'-phosphate + NADH + H+ (R01130, EC 1.1.1.205). Catalysed by IMP dehydrogenase: guaB (H9L16_13400).
* Xanthosine 5'-phosphate <=> Xanthine. Xanthosine 5'-phosphate + Diphosphate <=> Xanthine + 5-Phospho-alpha-D-ribose 1-diphosphate (R02142, EC 2.4.2.8). Catalysed by hypoxanthine phosphoribosyltransferase: H9L16_10835.
* Xanthosine 5'-phosphate <=> Xanthosine. Xanthosine 5'-phosphate + H2O <=> Xanthosine + Orthophosphate (R02719, EC 3.1.3.5). Catalysed by 5'-nucleotidase: H9L16_11970, H9L16_12705; 5'/3'-nucleotidase: surE (H9L16_09960).
* L-Asparagine <=> L-Aspartate. L-Asparagine + H2O <=> L-Aspartate + Ammonia (R00485, EC 3.5.1.1). Catalysed by L-asparaginase: H9L16_08960; L-asparaginase / beta-aspartyl-peptidase: H9L16_04125.
* Sulfate <=> Adenylyl sulfate. ATP + Sulfate <=> Diphosphate + Adenylyl sulfate (R00529, EC 2.7.7.4). Catalysed by bifunctional enzyme CysN/CysC: cysN (H9L16_11200); sulfate adenylyltransferase subunit 2: cysD (H9L16_11195).
* L-Asparagine <=> L-Aspartate. ATP + L-Aspartate + L-Glutamine + H2O <=> AMP + Diphosphate + L-Asparagine + L-Glutamate (R00578, EC 6.3.5.4). Catalysed by asparagine synthase (glutamine-hydrolysing): asnB (H9L16_00145), H9L16_11435.
* N-Acetylornithine <=> L-Ornithine. N-Acetylornithine + H2O <=> Acetate + L-Ornithine (R00669, EC 3.5.1.16). Catalysed by acetylornithine deacetylase: H9L16_14835.
* Ethanol <=> Acetaldehyde. Ethanol + NADP+ <=> Acetaldehyde + NADPH + H+ (R00746, EC 1.1.1.2). Catalysed by alcohol dehydrogenase (NADP+): H9L16_13630.
* Ethanol <=> Acetaldehyde. Ethanol + NAD+ <=> Acetaldehyde + NADH + H+ (R00754, EC 1.1.1.1). Catalysed by S-(hydroxymethyl)glutathione dehydrogenase / alcohol dehydrogenase: H9L16_03640.
* 5-Phosphoribosylamine <=> 5-Phospho-alpha-D-ribose 1-diphosphate. 5-Phosphoribosylamine + Diphosphate + L-Glutamate <=> L-Glutamine + 5-Phospho-alpha-D-ribose 1-diphosphate + H2O (R01072, EC 2.4.2.14). Catalysed by amidophosphoribosyltransferase: purF (H9L16_09415).
* L-Leucine <=> 4-Methyl-2-oxopentanoate. L-Leucine + H2O + NAD+ <=> 4-Methyl-2-oxopentanoate + Ammonia + NADH + H+ (R01088, EC 1.4.1.9). Catalysed by leucine dehydrogenase: H9L16_14375.
* L-Leucine <=> 4-Methyl-2-oxopentanoate. L-Leucine + 2-Oxoglutarate <=> 4-Methyl-2-oxopentanoate + L-Glutamate (R01090, EC 2.6.1.42). Catalysed by branched-chain amino acid aminotransferase: H9L16_01150, H9L16_01990, H9L16_02615.
* Butanoyl-CoA <=> Crotonoyl-CoA. Butanoyl-CoA + FAD <=> FADH2 + Crotonoyl-CoA (R01175, EC 1.3.8.7). Catalysed by acyl-CoA dehydrogenase: H9L16_10240.
* beta-D-Glucose <=> beta-D-Glucose 6-phosphate. ATP + beta-D-Glucose <=> ADP + beta-D-Glucose 6-phosphate (R01600, EC 2.7.1.2). Catalysed by glucokinase: H9L16_05700, H9L16_09905, glk.
* alpha-D-Glucose <=> alpha-D-Glucose 6-phosphate. ATP + alpha-D-Glucose <=> ADP + alpha-D-Glucose 6-phosphate (R01786, EC 2.7.1.2). Catalysed by glucokinase: H9L16_05700, H9L16_09905, glk.
* (S)-3-Hydroxybutanoyl-CoA <=> Acetoacetyl-CoA. (S)-3-Hydroxybutanoyl-CoA + NAD+ <=> Acetoacetyl-CoA + NADH + H+ (R01975, EC 1.1.1.35). Catalysed by 3-hydroxyacyl-CoA dehydrogenase / enoyl-CoA hydratase / 3-hydroxybutyryl-CoA epimerase: H9L16_10755.
* N-Acetylornithine <=> N-Acetyl-L-glutamate 5-semialdehyde. N-Acetylornithine + 2-Oxoglutarate <=> N-Acetyl-L-glutamate 5-semialdehyde + L-Glutamate (R02283, EC 2.6.1.11). Catalysed by acetylornithine/N-succinyldiaminopimelate aminotransferase: H9L16_02460.
* Prunasin <=> Mandelonitrile. Prunasin + H2O <=> Mandelonitrile + D-Glucose (R02558, EC 3.2.1.21). Catalysed by beta-glucosidase: H9L16_04440, H9L16_13200.
* Long-chain alcohol <=> Wax ester. Long-chain acyl-CoA + Long-chain alcohol <=> CoA + Wax ester (R13459, EC 2.3.1.75). Catalysed by wax synthase / diacylglycerol O-acyltransferase: H9L16_12825.
* Prunasin <=> Amygdalin. Prunasin + D-Glucose <=> Amygdalin + H2O (R02985, EC 3.2.1.21). Catalysed by beta-glucosidase: H9L16_04440, H9L16_13200.
* (S)-3-Hydroxybutanoyl-CoA <=> Crotonoyl-CoA. (S)-3-Hydroxybutanoyl-CoA <=> Crotonoyl-CoA + H2O (R03026, EC 4.2.1.150, 4.2.1.17). Catalysed by short-chain-enoyl-CoA hydratase: H9L16_15705; 3-hydroxyacyl-CoA dehydrogenase / enoyl-CoA hydratase / 3-hydroxybutyryl-CoA epimerase: H9L16_10755.
* (S)-2-Methylbutanoyl-CoA <=> 2-Methylbut-2-enoyl-CoA. (S)-2-Methylbutanoyl-CoA + Acceptor <=> 2-Methylbut-2-enoyl-CoA + Reduced acceptor (R03172, EC 1.3.8.7). Catalysed by acyl-CoA dehydrogenase: H9L16_10240.
* Links (S)-2-Methylbutanoyl-CoA and CoA. (S)-2-Methylbutanoyl-CoA + Enzyme N6-(dihydrolipoyl)lysine <=> CoA + [Dihydrolipoyllysine-residue (2-methylpropanoyl)transferase] S-(2-methylbutanoyl)dihydrolipoyllysine (R03174, EC 2.3.1.168). Catalysed by 2-oxoisovalerate dehydrogenase E2 component (dihydrolipoyl transacylase): H9L16_07245.
* 5-Phosphoribosylamine <=> 5'-Phosphoribosylglycinamide. ATP + 5-Phosphoribosylamine + Glycine <=> ADP + Orthophosphate + 5'-Phosphoribosylglycinamide (R04144, EC 6.3.4.13). Catalysed by phosphoribosylamine---glycine ligase: purD (H9L16_02900).
* 5'-Phosphoribosylglycinamide <=> 5'-Phosphoribosyl-N-formylglycinamide. 10-Formyltetrahydrofolate + 5'-Phosphoribosylglycinamide <=> Tetrahydrofolate + 5'-Phosphoribosyl-N-formylglycinamide (R04325, EC 2.1.2.2). Catalysed by phosphoribosylglycinamide formyltransferase 1: H9L16_01410.
* 5'-Phosphoribosyl-N-formylglycinamide <=> 2-(Formamido)-N1-(5'-phosphoribosyl)acetamidine. ATP + 5'-Phosphoribosyl-N-formylglycinamide + L-Glutamine + H2O <=> ADP + Orthophosphate + 2-(Formamido)-N1-(5'-phosphoribosyl)acetamidine + L-Glutamate (R04463, EC 6.3.5.3). Catalysed by phosphoribosylformylglycinamidine synthase: purL (H9L16_07800).
* 2-(Formamido)-N1-(5'-phosphoribosyl)acetamidine <=> Aminoimidazole ribotide. ATP + 2-(Formamido)-N1-(5'-phosphoribosyl)acetamidine <=> ADP + Orthophosphate + Aminoimidazole ribotide (R04208, EC 6.3.3.1). Catalysed by phosphoribosylformylglycinamidine cyclo-ligase: purM (H9L16_01400).
* Aminoimidazole ribotide <=> 5-Carboxyamino-1-(5-phospho-D-ribosyl)imidazole. ATP + Aminoimidazole ribotide + HCO3- <=> ADP + Orthophosphate + 5-Carboxyamino-1-(5-phospho-D-ribosyl)imidazole (R07404, EC 6.3.4.18). Catalysed by 5-(carboxyamino)imidazole ribonucleotide synthase: H9L16_00595.
* 5-Carboxyamino-1-(5-phospho-D-ribosyl)imidazole <=> 1-(5-Phospho-D-ribosyl)-5-amino-4-imidazolecarboxylate (R07405, EC 5.4.99.18). Catalysed by 5-(carboxyamino)imidazole ribonucleotide mutase: purE (H9L16_00600).
* 1-(5-Phospho-D-ribosyl)-5-amino-4-imidazolecarboxylate <=> 1-(5'-Phosphoribosyl)-5-amino-4-(N-succinocarboxamide)-imidazole. ATP + 1-(5-Phospho-D-ribosyl)-5-amino-4-imidazolecarboxylate + L-Aspartate <=> ADP + Orthophosphate + 1-(5'-Phosphoribosyl)-5-amino-4-(N-succinocarboxamide)-imidazole (R04591, EC 6.3.2.6). Catalysed by phosphoribosylaminoimidazole-succinocarboxamide synthase: H9L16_07350.
* 1-(5'-Phosphoribosyl)-5-amino-4-(N-succinocarboxamide)-imidazole <=> 1-(5'-Phosphoribosyl)-5-amino-4-imidazolecarboxamide. 1-(5'-Phosphoribosyl)-5-amino-4-(N-succinocarboxamide)-imidazole <=> Fumarate + 1-(5'-Phosphoribosyl)-5-amino-4-imidazolecarboxamide (R04559, EC 4.3.2.2). Catalysed by adenylosuccinate lyase: purB (H9L16_12595).
* 1-(5'-Phosphoribosyl)-5-amino-4-imidazolecarboxamide <=> 1-(5'-Phosphoribosyl)-5-formamido-4-imidazolecarboxamide. 10-Formyltetrahydrofolate + 1-(5'-Phosphoribosyl)-5-amino-4-imidazolecarboxamide <=> Tetrahydrofolate + 1-(5'-Phosphoribosyl)-5-formamido-4-imidazolecarboxamide (R04560, EC 2.1.2.3). Catalysed by phosphoribosylaminoimidazolecarboxamide formyltransferase / IMP cyclohydrolase: purH.
* 5'-Phosphoribosylglycinamide <=> 5'-Phosphoribosyl-N-formylglycinamide. Formate + ATP + 5'-Phosphoribosylglycinamide <=> ADP + Orthophosphate + 5'-Phosphoribosyl-N-formylglycinamide (R06974, EC 6.3.1.21). Catalysed by phosphoribosylglycinamide formyltransferase 2: purT (H9L16_00995).
* (2S,3S)-3-Hydroxy-2-methylbutanoyl-CoA <=> 2-Methylacetoacetyl-CoA. (2S,3S)-3-Hydroxy-2-methylbutanoyl-CoA + NAD+ <=> 2-Methylacetoacetyl-CoA + NADH + H+ (R04203, EC 1.1.1.35). Catalysed by 3-hydroxyacyl-CoA dehydrogenase / enoyl-CoA hydratase / 3-hydroxybutyryl-CoA epimerase: H9L16_10755.
* (2S,3S)-3-Hydroxy-2-methylbutanoyl-CoA <=> 2-Methylbut-2-enoyl-CoA. (2S,3S)-3-Hydroxy-2-methylbutanoyl-CoA <=> 2-Methylbut-2-enoyl-CoA + H2O (R04204, EC 4.2.1.17). Catalysed by 3-hydroxyacyl-CoA dehydrogenase / enoyl-CoA hydratase / 3-hydroxybutyryl-CoA epimerase: H9L16_10755.
* 2-Octaprenyl-6-methoxy-1,4-benzoquinone <=> 2-Octaprenyl-3-methyl-6-methoxy-1,4-benzoquinone. 2-Octaprenyl-6-methoxy-1,4-benzoquinone + S-Adenosyl-L-methionine <=> 2-Octaprenyl-3-methyl-6-methoxy-1,4-benzoquinone + S-Adenosyl-L-homocysteine (R04990). Catalysed by demethylmenaquinone methyltransferase / 2-methoxy-6-polyprenyl-1,4-benzoquinol methylase: ubiE.
* 2-Octaprenyl-3-methyl-5-hydroxy-6-methoxy-1,4-benzoquinone <=> Ubiquinone-8. 2-Octaprenyl-3-methyl-5-hydroxy-6-methoxy-1,4-benzoquinone + S-Adenosyl-L-methionine <=> Ubiquinone-8 + S-Adenosyl-L-homocysteine (R05614, EC 2.1.1.64). Catalysed by 2-polyprenyl-6-hydroxyphenyl methylase / 3-demethylubiquinone-9 3-methyltransferase: ubiG.
* UDP-glucose <=> D-Glucose 1-phosphate. UTP + D-Glucose 1-phosphate <=> Diphosphate + UDP-glucose (R00289, EC 2.7.7.9). Catalysed by UTP--glucose-1-phosphate uridylyltransferase: galU (H9L16_13490).
* UDP-glucose <=> Amylose. UDP-glucose + Amylose <=> UDP + Amylose (R00292, EC 2.4.1.11). Catalysed by glycogen synthase: H9L16_10570.
* D-Fructose <=> D-Fructose 6-phosphate. ATP + D-Fructose <=> ADP + D-Fructose 6-phosphate (R00760, EC 2.7.1.4). Catalysed by fructokinase: H9L16_15805.
* Sucrose <=> D-Fructose. Sucrose + H2O <=> D-Fructose + D-Glucose (R00801, EC 3.2.1.20). Catalysed by alpha-glucosidase: H9L16_15450, H9L16_15460.
* UDP-glucose <=> alpha,alpha'-Trehalose 6-phosphate. UDP-glucose + alpha-D-Glucose 6-phosphate <=> UDP + alpha,alpha'-Trehalose 6-phosphate (R02737, EC 2.4.1.15). Catalysed by trehalose 6-phosphate synthase: otsA (H9L16_08195).
* alpha,alpha'-Trehalose 6-phosphate <=> alpha,alpha-Trehalose. alpha,alpha'-Trehalose 6-phosphate + H2O <=> alpha,alpha-Trehalose + Orthophosphate (R02778, EC 3.1.3.12). Catalysed by trehalose 6-phosphate phosphatase: otsB (H9L16_08205).
* (S)-3-Methyl-2-oxopentanoic acid + Enzyme N6-(lipoyl)lysine <=> [Dihydrolipoyllysine-residue (2-methylpropanoyl)transferase] S-(2-methylbutanoyl)dihydrolipoyllysine + CO2 (R04225, EC 1.2.4.4). Catalysed by 2-oxoisovalerate dehydrogenase E1 component subunit alpha: pdhA (H9L16_07255); 2-oxoisovalerate dehydrogenase E1 component subunit beta: H9L16_07250; 2-oxoisovalerate dehydrogenase E1 component: H9L16_11065.
* Enzyme N6-(dihydrolipoyl)lysine + NAD+ <=> Enzyme N6-(lipoyl)lysine + NADH + H+ (R07618, EC 1.8.1.4). Catalysed by dihydrolipoyl dehydrogenase: lpdA.

Other genes on the map:
* H9L16_13545: carbon-nitrogen hydrolase [K12251; EC 3.5.1.53]

Modules complete in this genome:
* Valine/isoleucine biosynthesis, pyruvate => valine / 2-oxobutanoate => isoleucine (M00019)
* Tryptophan biosynthesis, chorismate => tryptophan (M00023)
* Riboflavin biosynthesis, plants and bacteria, GTP => riboflavin/FMN/FAD (M00125)
* Histidine biosynthesis, PRPP => histidine (M00026)
* Glyoxylate cycle (M00012)
* Threonine biosynthesis, aspartate => homoserine => threonine (M00018)
* Heme biosynthesis, plants and bacteria, glutamate => heme (M00121)
* Leucine biosynthesis, 2-oxoisovalerate => 2-oxoisocaproate (M00432)
* Siroheme biosynthesis, glutamyl-tRNA => siroheme (M00846)
* dTDP-L-Rha biosynthesis, Glc-1P => dTDP-L-Rha (M00793)
